Penicillium flavigenum (RamanLab/Metabolic-Modelling-of-the-ISS-Microbiome): Taurine and hypotaurine metabolism
Organism: Penicillium flavigenum
3 reactions and 7 genes.
The model file names no subsystems; reactions are grouped by the subsystem or pathway that their identifiers have in BiGG, VMH, KEGG or MetaCyc, so a group may be only a fragment of its pathway.

1. ATP:acetate phosphotransferase (rxn00225_c0), EC 2.7.2.15, 2.7.2.1
   Acetate + ATP → Acetylphosphate + ADP  (cytosol)
   Genes: PENFLA_c031G07464

2. 3-sulfo-L-alanine carboxy-lyase (taurine-forming) (rxn01231_c0), EC 4.1.1.15, 4.1.1.29, 4.1.1.-
   L-Cysteate → CO2 + Taurine  (cytosol)
   Genes: PENFLA_c002G10682 and PENFLA_c047G11092 and PENFLA_c023G02164

3. Taurine, 2-oxoglutarate:O2 oxidoreductase (sulfite-forming) (rxn03630_c0), EC 1.14.11.17
   2-Oxoglutarate + O2 + Taurine → Aminoacetaldehyde + CO2 + Sulfite + Succinate  (cytosol)
   Genes: PENFLA_c020G06335 and PENFLA_c001G10741 and PENFLA_c021G06155

Genes: PENFLA_c020G06335, PENFLA_c001G10741, PENFLA_c021G06155, PENFLA_c031G07464, PENFLA_c002G10682, PENFLA_c047G11092, PENFLA_c023G02164